One subsystem of Alcanivorax-pacificus (paromita98/RECONSTRUCTION-OF-GENOME-SCALE-METABOLIC-MODEL), a genome-scale metabolic model of Isoalcanivorax pacificus: 3 reactions and 4 genes.

reaction | equation | compartment | EC | gene rule | PMID
4-Guanidinobutanal:NAD+ 1-oxidoreductase | H2O + NAD + 4-Guanidinobutanal ⇌ 2 H+ + NADH + 4-Guanidinobutanoate | cytosol | 1.2.1.54 | NZ_CP004387_1_1556292_1557737 or NZ_CP004387_1_1605592_1607118 or NZ_CP004387_1_773321_771885 | -
4-Guanidinobutanoate amidinohydrolase | H2O + 4-Guanidinobutanoate → Urea + GABA | cytosol | 3.5.3.7 | - | -
L-arginine:pyruvate aminotransferase | Pyruvate + L-Arginine ⇌ L-Alanine + 2-Oxo-5-guanidinopentanoate | cytosol | 2.6.1.84 | NZ_CP004387_1_2312459_2313628 | -

Subsystem: L-arginine degradation IX (arginine:pyruvate transaminase pathway)